One subsystem of Path2Models BMID000000140730, a genome-scale metabolic model of Staphylococcus aureus (strain ED98): 1 reaction and 6 genes.
The model assigns no subsystems; reactions are grouped by the KEGG pathway of their KEGG reaction, so a group may be only a fragment of its pathway. Arrows are two-way because the pipeline did not curate directions.

reaction | equation | compartment | EC | gene rule | PMID
Acetyl-CoA:carbon-dioxide ligase (ADP-forming) | H(+) + malonyl-CoA(5-) + ADP + phosphate <=> acetyl-CoA(4-) + ATP + bicarbonate | intracellular | 6.4.1.2 | SAAV_1519 or SAAV_1520 or SAAV_1598 or SAAV_1599 or SAAV_1709 or SAAV_1710 | -

Subsystem: Aflatoxin biosynthesis